Pentose phosphate pathway in Lachnospiraceae bacterium 3 1 57FAA CT1
Subsystem of AGORA2 Lachnospiraceae bacterium 3 1 57FAA CT1, a genome-scale metabolic model of Lachnospiraceae bacterium 3 1 57FAA CT1, version 2.01. It holds 23 reactions and 41 genes.
Reactions are grouped by the subsystem they have in other AGORA2 strains.

- ATP + 2-deoxy-D-ribose => 2-deoxy-D-ribose 5-phosphate(2-) + ADP + proton in the cytoplasm. Deoxyribokinase (EC 2.7.1.15), encoded by HMPREF0994_RS18820 or HMPREF0994_RS33170 or HMPREF0994_RS02385 or HMPREF0994_RS27325. Rhea 30874; KEGG R02750; MetaNetX MNXR97781.
- 2-deoxy-D-ribose 5-phosphate(2-) <=> Acetaldehyde + Glyceraldehyde 3-phosphate in the cytoplasm. 2-Deoxy-D-ribose-5-phosphate acetaldehyde-lyase (EC 4.1.2.4), encoded by HMPREF0994_RS12010 or HMPREF0994_RS03440. MetaNetX MNXR50871.
- 2-Dehydro-3-deoxy-D-gluconate 6-phosphate <=> Glyceraldehyde 3-phosphate + Pyruvate in the cytoplasm. 2-dehydro-3-deoxy-D-gluconate-6-phosphate (EC 4.1.2.14), encoded by (HMPREF0994_RS15805 or HMPREF0994_RS10955) and (HMPREF0994_RS15805 or HMPREF0994_RS10955). MetaNetX MNXR55318.
- alpha-D-Ribose 5-phosphate + D-xylulose 5-phosphate(2-) <=> Glyceraldehyde 3-phosphate + Sedoheptulose 7-phosphate in the cytoplasm. Transketolase (EC 2.2.1.1), encoded by HMPREF0994_RS19285 or HMPREF0994_RS23665 or HMPREF0994_RS12815 or HMPREF0994_RS19290 or HMPREF0994_RS23670 or HMPREF0994_RS12820. MetaNetX MNXR104868.
- D-Erythrose 4-phosphate + D-xylulose 5-phosphate(2-) <=> D-Fructose 6-phosphate + Glyceraldehyde 3-phosphate in the cytoplasm. Transketolase (EC 2.2.1.1), encoded by HMPREF0994_RS12815 or HMPREF0994_RS23665 or HMPREF0994_RS19285 or HMPREF0994_RS12820 or HMPREF0994_RS23670 or HMPREF0994_RS19290. KEGG R01830; MetaNetX MNXR104869.
- ATP + Sedoheptulose 7-phosphate => ADP + proton + Sedoheptulose 1,7-bisphosphate in the cytoplasm. ATPSedoheptulose 7-phosphate 1-phosphotransferase (EC 2.7.1.11), encoded by HMPREF0994_RS10555 or HMPREF0994_RS20590 or HMPREF0994_RS22725. MetaNetX MNXR4174.
- Sedoheptulose 1,7-bisphosphate <=> Dihydroxyacetone phosphate + D-Erythrose 4-phosphate in the cytoplasm. Sedoheptulose 1,7-bisphosphate D-glyceraldehyde-3-phosphate-lyase (EC 4.1.2.13), encoded by HMPREF0994_RS25715 or HMPREF0994_RS13730 or HMPREF0994_RS12335 or HMPREF0994_RS02390 or HMPREF0994_RS15650 or HMPREF0994_RS03685. MetaNetX MNXR2186.
- 2-Deoxy-D-ribose 1-phosphate <=> 2-deoxy-D-ribose 5-phosphate(2-) in the cytoplasm. 2-Deoxy-D-Ribose 1-Phosphate 1, 5-Phosphomutase Ec:5.4.2.7, encoded by HMPREF0994_RS28165. MetaNetX MNXR4396.
- beta-D-glucose 6-phosphate + Nicotinamide adenine dinucleotide phosphate <=> 6-phospho-D-glucono-1,5-lactone + proton + Nicotinamide adenine dinucleotide phosphate - reduced in the cytoplasm. beta-D-Glucose-6-phosphateNADP+ 1-oxoreductase (EC 1.1.1.49), encoded by HMPREF0994_RS29675. MetaNetX MNXR2456.
- 6-phospho-D-glucono-1,5-lactone + Water => 6-Phospho-D-gluconate + proton in the cytoplasm. 6-Phosphogluconolactonase (EC 3.1.1.31), encoded by HMPREF0994_RS03145 or HMPREF0994_RS29685 or HMPREF0994_RS17655. Rhea 12559; KEGG R02035; MetaNetX MNXR102539.
- 6-Phospho-D-gluconate + Nicotinamide adenine dinucleotide phosphate => Carbon dioxide + Nicotinamide adenine dinucleotide phosphate - reduced + D-ribulose 5-phosphate(2-) in the cytoplasm. Phosphogluconate Dehydrogenase (EC 1.1.1.351, 1.1.1.44), encoded by HMPREF0994_RS29680. Rhea 10119; KEGG R01528; MetaNetX MNXR100389.
- D-ribulose 5-phosphate(2-) <=> D-xylulose 5-phosphate(2-) in the cytoplasm. Ribulose 5-Phosphate 3-Epimerase (EC 5.1.3.1), encoded by HMPREF0994_RS23660. KEGG R01529; MetaNetX MNXR104083.
- alpha-D-Ribose 5-phosphate <=> D-ribulose 5-phosphate(2-) in the cytoplasm. Ribose-5-Phosphate Isomerase (EC 5.3.1.6), encoded by HMPREF0994_RS29690 or HMPREF0994_RS22160. MetaNetX MNXR104084.
- 6-Phospho-D-gluconate + Nicotinamide adenine dinucleotide => Carbon dioxide + Nicotinamide adenine dinucleotide - reduced + D-ribulose 5-phosphate(2-) in the cytoplasm. phosphogluconate dehydrogenase, NAD-dependent, encoded by HMPREF0994_RS29680. MetaNetX MNXR22552.
- D-Glucose 6-phosphate + Nicotinamide adenine dinucleotide phosphate => 6-phospho-D-glucono-1,5-lactone + proton + Nicotinamide adenine dinucleotide phosphate - reduced in the cytoplasm. glucose 6-phosphate dehydrogenase, encoded by HMPREF0994_RS29675.
- D-gluconate => 2-Dehydro-3-deoxy-D-gluconate + Water in the cytoplasm. Gluconate dehydratase (EC 4.2.1.39), encoded by HMPREF0994_RS15800 or HMPREF0994_RS25295 or HMPREF0994_RS30225. MetaNetX MNXR7637.
- ATP + D-gluconate => 6-Phospho-D-gluconate + ADP + proton in the cytoplasm. gluconokinase (EC 2.7.1.12), encoded by HMPREF0994_RS26500 or HMPREF0994_RS27375. Rhea 19436; KEGG R01737; MetaNetX MNXR100390.
- alpha-D-Ribose 1-phosphate <=> alpha-D-Ribose 5-phosphate in the cytoplasm. Phosphopentomutase (EC 5.4.2.-, 5.4.2.2, 5.4.2.7), encoded by HMPREF0994_RS28165. MetaNetX MNXR103115.
- ATP + alpha-D-Ribose 5-phosphate <=> AMP + proton + 5-Phospho-alpha-D-ribose 1-diphosphate in the cytoplasm. Phosphoribosylpyrophosphate Synthetase (EC 2.7.6.1), encoded by HMPREF0994_RS22025 or HMPREF0994_RS00505. MetaNetX MNXR103215.
- ATP + D-ribose => ADP + proton + alpha-D-Ribose 5-phosphate in the cytoplasm. Ribokinase (EC 2.7.1.15), encoded by HMPREF0994_RS33170 or HMPREF0994_RS18820 or HMPREF0994_RS27325 or HMPREF0994_RS02385. MetaNetX MNXR103431.
- ATP + D-ribulose => ADP + proton + D-ribulose 5-phosphate(2-) in the cytoplasm. D-Ribulokinase (EC 2.7.1.47), encoded by HMPREF0994_RS23680.
- ATP + L-Ribulose => ADP + proton + L-Ribulose 5-phosphate in the cytoplasm. L-ribulokinase (L-ribulose) (EC 2.7.1.16), encoded by HMPREF0994_RS23680. MetaNetX MNXR5448.
- ATP + D-xylulose => ADP + proton + D-xylulose 5-phosphate(2-) in the cytoplasm. Xylulokinase (EC 2.7.1.17), encoded by HMPREF0994_RS05880. KEGG R01639; MetaNetX MNXR105255.

Genes: HMPREF0994_RS18820, HMPREF0994_RS33170, HMPREF0994_RS02385, HMPREF0994_RS27325, HMPREF0994_RS12010, HMPREF0994_RS03440, HMPREF0994_RS15805, HMPREF0994_RS10955, HMPREF0994_RS25715, HMPREF0994_RS13730, HMPREF0994_RS12335, HMPREF0994_RS02390, HMPREF0994_RS15650, HMPREF0994_RS03685, HMPREF0994_RS29675, HMPREF0994_RS15800, HMPREF0994_RS25295, HMPREF0994_RS30225, HMPREF0994_RS29680, HMPREF0994_RS26500, HMPREF0994_RS27375, HMPREF0994_RS10555, HMPREF0994_RS20590, HMPREF0994_RS22725, HMPREF0994_RS03145, HMPREF0994_RS29685, HMPREF0994_RS17655, HMPREF0994_RS28165, HMPREF0994_RS22025, HMPREF0994_RS00505, HMPREF0994_RS23680, HMPREF0994_RS23660, HMPREF0994_RS29690, HMPREF0994_RS22160, HMPREF0994_RS19285, HMPREF0994_RS23665, HMPREF0994_RS12815, HMPREF0994_RS19290, HMPREF0994_RS23670, HMPREF0994_RS12820, HMPREF0994_RS05880